MetaCyc:pyrimidine ribonucleosides salvage I in an organism or community that the file does not name
Subsystem of Model Exported from COBRA Toolbox (emilpaulitz/PCM), a genome-scale metabolic model of an organism or community that the file does not name. It holds 5 reactions and 2 genes.

1. ATP:cytidine 5'-phosphotransferase (R00513_EXP_1), EC 2.7.1.213, 2.7.1.48
   Adenosine 5-triphosphate + Cytidine + 0.0537798 prot_Q9LK34 -> Adenosine 5-diphosphate + H+, proton + Cytidine 5-monophosphate  (chloroplast)
   Genes: At3g27190
   Note: Imported from aragem model, gpr from Uniprot

2. cytidine aminohydrolase (R01878), EC 3.5.4.5
   H2O, water + H+, proton + Cytidine + 0.447034 prot_standard -> Uridine + Ammonia  (chloroplast)
   Note: Evidence and GPR from Uniprot or BRENDA

3. ATP:uridine 5'-phosphotransferase (R00964_EXP_1), EC 2.7.1.213, 2.7.1.48
   Adenosine 5-triphosphate + Uridine + 0.0537798 prot_Q9LK34 -> Adenosine 5-diphosphate + H+, proton + Uridine 5-phosphate  (chloroplast)
   Genes: At3g27190
   Note: Imported from aragem model, gpr from Uniprot

4. ATP:uridine 5'-phosphotransferase (R00964_EXP_2), EC 2.7.1.213, 2.7.1.48
   Adenosine 5-triphosphate + Uridine + 0.053998 prot_Q9FKS0 -> Adenosine 5-diphosphate + H+, proton + Uridine 5-phosphate  (chloroplast)
   Genes: At5g40870
   Note: Imported from aragem model, gpr from Uniprot

5. ATP:cytidine 5'-phosphotransferase (R00513_EXP_2), EC 2.7.1.213, 2.7.1.48
   Adenosine 5-triphosphate + Cytidine + 0.053998 prot_Q9FKS0 -> Adenosine 5-diphosphate + H+, proton + Cytidine 5-monophosphate  (chloroplast)
   Genes: At5g40870
   Note: Imported from aragem model, gpr from Uniprot